Pathway: Biosynthesis of amino acids - Escherichia coli P12b
KEGG pathway elp01230
Organism: Escherichia coli P12b (Prokaryotes > Bacteria > Enterobacteria > Escherichia)
Genes are placed on KEGG's reference pathway by orthology. The organism may not use every step.
Class: Pathway map

This map presents a modular architecture of the biosynthesis pathways of twenty amino acids, which may be viewed as consisting of the core part and its extensions. The core part is the KEGG module for conversion of three-carbon compounds from glyceraldehyde-3P to pyruvate, together with the pathways around serine and glycine. This KEGG module is the most conserved one in the KEGG MODULE database and is found in almost all the completely sequenced genomes. The extensions are the pathways containing the reaction modules RM001, RM033, RM032, and RM002 for biosynthesis of branched-chain amino acids (left) and basic amino acids (bottom), and the pathways for biosynthesis of histidine and aromatic amino acids (top right). It is interesting to note that the so-called essential amino acids that cannot be synthesized in human and other organisms generally appear in these extensions. Furthermore, the bottom extension of basic amino acids appears to be most divergent containing multiple pathways for lysine biosynthesis and multiple gene sets for arginine biosynthesis.

## Valine/isoleucine biosynthesis, pyruvate => valine / 2-oxobutanoate => isoleucine (module M00019, complete in this genome)
1. Pyruvate => (S)-2-Acetolactate. (S)-2-Acetolactate + CO2 <=> 2 Pyruvate (R00226, EC 2.2.1.6). Catalysed by acetolactate synthase I/II/III large subunit: ilvI (P12B_c0070), ilvB (P12B_c3810), ilvG (P12B_c3898); acetolactate synthase I/III small subunit: ilvH (P12B_c0071), ilvN (P12B_c3809); acetolactate synthase II small subunit: ilvM (P12B_c3899).
2. (S)-2-Acetolactate <=> 3-Hydroxy-3-methyl-2-oxobutanoic acid (R05071, EC 1.1.1.86). Catalysed by ketol-acid reductoisomerase: ilvC (P12B_c3904).
3. 3-Hydroxy-3-methyl-2-oxobutanoic acid => (R)-2,3-Dihydroxy-3-methylbutanoate. (R)-2,3-Dihydroxy-3-methylbutanoate + NADP+ <=> 3-Hydroxy-3-methyl-2-oxobutanoic acid + NADPH + H+ (R04440, EC 1.1.1.86). Catalysed by ketol-acid reductoisomerase: ilvC.
  Alternative to steps 2-3: (S)-2-Acetolactate => (R)-2,3-Dihydroxy-3-methylbutanoate. (R)-2,3-Dihydroxy-3-methylbutanoate + NADP+ <=> (S)-2-Acetolactate + NADPH + H+ (R04439, EC 1.1.1.86). Catalysed by ketol-acid reductoisomerase: ilvC.
4. (R)-2,3-Dihydroxy-3-methylbutanoate => 3-Methyl-2-oxobutanoic acid. (R)-2,3-Dihydroxy-3-methylbutanoate <=> 3-Methyl-2-oxobutanoic acid + H2O (R04441, EC 4.2.1.9). Catalysed by dihydroxy-acid dehydratase: ilvD (P12B_c3901).
5. 3-Methyl-2-oxobutanoic acid <=> L-Valine. L-Valine + 2-Oxoglutarate <=> 3-Methyl-2-oxobutanoic acid + L-Glutamate (R01214, EC 2.6.1.42). Catalysed by branched-chain amino acid aminotransferase: ilvE (P12B_c3900).
6. New starting compound: 2-Oxobutanoate => (S)-2-Aceto-2-hydroxybutanoate. Pyruvate + 2-Oxobutanoate <=> (S)-2-Aceto-2-hydroxybutanoate + CO2 (R08648, EC 2.2.1.6). Catalysed by acetolactate synthase I/II/III large subunit: ilvI, ilvB, ilvG; acetolactate synthase I/III small subunit: ilvH, ilvN; acetolactate synthase II small subunit: ilvM.
7. (S)-2-Aceto-2-hydroxybutanoate <=> (R)-3-Hydroxy-3-methyl-2-oxopentanoate (R05069, EC 1.1.1.86). Catalysed by ketol-acid reductoisomerase: ilvC.
8. (R)-3-Hydroxy-3-methyl-2-oxopentanoate => (R)-2,3-Dihydroxy-3-methylpentanoate. (R)-2,3-Dihydroxy-3-methylpentanoate + NADP+ <=> (R)-3-Hydroxy-3-methyl-2-oxopentanoate + NADPH + H+ (R05068, EC 1.1.1.86). Catalysed by ketol-acid reductoisomerase: ilvC.
9. (R)-2,3-Dihydroxy-3-methylpentanoate => (S)-3-Methyl-2-oxopentanoic acid. (R)-2,3-Dihydroxy-3-methylpentanoate <=> (S)-3-Methyl-2-oxopentanoic acid + H2O (R05070, EC 4.2.1.9). Catalysed by dihydroxy-acid dehydratase: ilvD.
10. (S)-3-Methyl-2-oxopentanoic acid <=> L-Isoleucine. L-Isoleucine + 2-Oxoglutarate <=> (S)-3-Methyl-2-oxopentanoic acid + L-Glutamate (R02199, EC 2.6.1.42). Catalysed by branched-chain amino acid aminotransferase: ilvE.

## Lysine biosynthesis, succinyl-DAP pathway, aspartate => lysine (module M00016, complete in this genome)
1. L-Aspartate => 4-Phospho-L-aspartate. ATP + L-Aspartate <=> ADP + 4-Phospho-L-aspartate (R00480, EC 2.7.2.4). Catalysed by aspartate kinase: lysC (P12B_c4130); bifunctional aspartokinase / homoserine dehydrogenase 1: thrA (P12B_c0001); bifunctional aspartokinase / homoserine dehydrogenase 2: metL (P12B_c4061).
2. 4-Phospho-L-aspartate => L-Aspartate 4-semialdehyde. L-Aspartate 4-semialdehyde + Orthophosphate + NADP+ <=> 4-Phospho-L-aspartate + NADPH + H+ (R02291, EC 1.2.1.11). Catalysed by aspartate-semialdehyde dehydrogenase: P12B_c3535.
3. L-Aspartate 4-semialdehyde => (2S,4S)-4-Hydroxy-2,3,4,5-tetrahydrodipicolinate. L-Aspartate 4-semialdehyde + Pyruvate <=> (2S,4S)-4-Hydroxy-2,3,4,5-tetrahydrodipicolinate + H2O (R10147, EC 4.3.3.7). Catalysed by 4-hydroxy-tetrahydrodipicolinate synthase: dapA (P12B_c2580).
4. (2S,4S)-4-Hydroxy-2,3,4,5-tetrahydrodipicolinate => 2,3,4,5-Tetrahydrodipicolinate. 2,3,4,5-Tetrahydrodipicolinate + NAD+ + H2O <=> (2S,4S)-4-Hydroxy-2,3,4,5-tetrahydrodipicolinate + NADH + H+ (R04198, EC 1.17.1.8). Catalysed by 4-hydroxy-tetrahydrodipicolinate reductase: dapB (P12B_c0026). Alternatively: 2,3,4,5-Tetrahydrodipicolinate + NADP+ + H2O <=> (2S,4S)-4-Hydroxy-2,3,4,5-tetrahydrodipicolinate + NADPH + H+ (R04199, EC 1.17.1.8). Catalysed by 4-hydroxy-tetrahydrodipicolinate reductase: dapB.
5. 2,3,4,5-Tetrahydrodipicolinate => N-Succinyl-2-L-amino-6-oxoheptanedioate. Succinyl-CoA + 2,3,4,5-Tetrahydrodipicolinate + H2O <=> CoA + N-Succinyl-2-L-amino-6-oxoheptanedioate (R04365, EC 2.3.1.117). Catalysed by 2,3,4,5-tetrahydropyridine-2,6-dicarboxylate N-succinyltransferase: dapD (P12B_c0154).
6. N-Succinyl-2-L-amino-6-oxoheptanedioate => N-Succinyl-LL-2,6-diaminoheptanedioate. N-Succinyl-LL-2,6-diaminoheptanedioate + 2-Oxoglutarate <=> N-Succinyl-2-L-amino-6-oxoheptanedioate + L-Glutamate (R04475, EC 2.6.1.17). Catalysed by acetylornithine/N-succinyldiaminopimelate aminotransferase: argD (P12B_c3459).
7. N-Succinyl-LL-2,6-diaminoheptanedioate => LL-2,6-Diaminoheptanedioate. N-Succinyl-LL-2,6-diaminoheptanedioate + H2O <=> Succinate + LL-2,6-Diaminoheptanedioate (R02734, EC 3.5.1.18). Catalysed by succinyl-diaminopimelate desuccinylase: dapE (P12B_c2574).
8. LL-2,6-Diaminoheptanedioate <=> meso-2,6-Diaminoheptanedioate (R02735, EC 5.1.1.7). Catalysed by diaminopimelate epimerase: dapF (P12B_c3934).
9. meso-2,6-Diaminoheptanedioate => L-Lysine. meso-2,6-Diaminoheptanedioate <=> L-Lysine + CO2 (R00451, EC 4.1.1.20). Catalysed by diaminopimelate decarboxylase: lysA (P12B_c2930).

## Methionine biosynthesis, aspartate => homoserine => methionine (module M00017, complete in this genome)
1. L-Aspartate => 4-Phospho-L-aspartate. Reaction R00480 (lysC, thrA, metL), as in step 1 of module M00016.
2. 4-Phospho-L-aspartate => L-Aspartate 4-semialdehyde. Reaction R02291 (P12B_c3535), as in step 2 of module M00016.
3. L-Aspartate 4-semialdehyde => L-Homoserine. L-Homoserine + NAD+ <=> L-Aspartate 4-semialdehyde + NADH + H+ (R01773, EC 1.1.1.3). Catalysed by bifunctional aspartokinase / homoserine dehydrogenase 1: thrA; bifunctional aspartokinase / homoserine dehydrogenase 2: metL. Alternatively: L-Homoserine + NADP+ <=> L-Aspartate 4-semialdehyde + NADPH + H+ (R01775, EC 1.1.1.3). Catalysed by bifunctional aspartokinase / homoserine dehydrogenase 1: thrA; bifunctional aspartokinase / homoserine dehydrogenase 2: metL.
4. L-Homoserine => O-Succinyl-L-homoserine. Succinyl-CoA + L-Homoserine <=> CoA + O-Succinyl-L-homoserine (R01777, EC 2.3.1.46). Catalysed by homoserine O-succinyltransferase/O-acetyltransferase: metA (P12B_c4120).
5. O-Succinyl-L-homoserine => L-Cystathionine. O-Succinyl-L-homoserine + L-Cysteine <=> L-Cystathionine + Succinate (R03260, EC 2.5.1.48). Catalysed by cystathionine gamma-synthase: metB (P12B_c4060).
6. From the product of step 3: L-Homoserine => O-Phospho-L-homoserine. ATP + L-Homoserine <=> ADP + O-Phospho-L-homoserine (R01771, EC 2.7.1.39). Catalysed by homoserine kinase: thrB (P12B_c0002).
7. O-Phospho-L-homoserine => L-Cystathionine. Reaction R13363. No gene is listed for this step.
8. L-Cystathionine => L-Homocysteine. L-Cystathionine + H2O <=> L-Homocysteine + Ammonia + Pyruvate (R01286, EC 4.4.1.13). Catalysed by cysteine-S-conjugate beta-lyase: metC (P12B_c3108); cysteine-S-conjugate beta-lyase: malY (P12B_c1460).
9. L-Homocysteine => L-Methionine. 5-Methyltetrahydrofolate + L-Homocysteine <=> Tetrahydrofolate + L-Methionine (R00946, EC 2.1.1.13). Catalysed by 5-methyltetrahydrofolate--homocysteine methyltransferase: metH (P12B_c4126). Alternatively: 5-Methyltetrahydropteroyltri-L-glutamate + L-Homocysteine <=> Tetrahydropteroyltri-L-glutamate + L-Methionine (R04405, EC 2.1.1.14). Catalysed by 5-methyltetrahydropteroyltriglutamate--homocysteine methyltransferase: metE (P12B_c3953).

## Histidine biosynthesis, PRPP => histidine (module M00026, complete in this genome)
1. 5-Phospho-alpha-D-ribose 1-diphosphate => 1-(5-Phospho-D-ribosyl)-ATP. 1-(5-Phospho-D-ribosyl)-ATP + Diphosphate <=> ATP + 5-Phospho-alpha-D-ribose 1-diphosphate (R01071, EC 2.4.2.17). Catalysed by ATP phosphoribosyltransferase: hisG (P12B_c2123).
2. 1-(5-Phospho-D-ribosyl)-ATP => Phosphoribosyl-AMP. 1-(5-Phospho-D-ribosyl)-ATP + H2O <=> Phosphoribosyl-AMP + Diphosphate (R04035, EC 3.6.1.31). Catalysed by phosphoribosyl-AMP cyclohydrolase / phosphoribosyl-ATP pyrophosphohydrolase: hisI (P12B_c2130).
3. Phosphoribosyl-AMP => 5-(5-Phospho-D-ribosylaminoformimino)-1-(5-phosphoribosyl)-imidazole-4-carboxamide. Phosphoribosyl-AMP + H2O <=> 5-(5-Phospho-D-ribosylaminoformimino)-1-(5-phosphoribosyl)-imidazole-4-carboxamide (R04037, EC 3.5.4.19). Catalysed by phosphoribosyl-AMP cyclohydrolase / phosphoribosyl-ATP pyrophosphohydrolase: hisI.
4. 5-(5-Phospho-D-ribosylaminoformimino)-1-(5-phosphoribosyl)-imidazole-4-carboxamide <=> N-(5'-Phospho-D-1'-ribulosylformimino)-5-amino-1-(5''-phospho-D-ribosyl)-4-imidazolecarboxamide (R04640, EC 5.3.1.16). Catalysed by phosphoribosylformimino-5-aminoimidazole carboxamide ribotide isomerase: hisA (P12B_c2128).
5. N-(5'-Phospho-D-1'-ribulosylformimino)-5-amino-1-(5''-phospho-D-ribosyl)-4-imidazolecarboxamide => D-erythro-1-(Imidazol-4-yl)glycerol 3-phosphate. N-(5'-Phospho-D-1'-ribulosylformimino)-5-amino-1-(5''-phospho-D-ribosyl)-4-imidazolecarboxamide + L-Glutamine <=> D-erythro-1-(Imidazol-4-yl)glycerol 3-phosphate + 1-(5'-Phosphoribosyl)-5-amino-4-imidazolecarboxamide + L-Glutamate (R04558, EC 4.3.2.10). Catalysed by imidazole glycerol-phosphate synthase subunit HisF: hisF (P12B_c2129); imidazole glycerol-phosphate synthase subunit HisH: hisH (P12B_c2127).
6. D-erythro-1-(Imidazol-4-yl)glycerol 3-phosphate => 3-(Imidazol-4-yl)-2-oxopropyl phosphate. D-erythro-1-(Imidazol-4-yl)glycerol 3-phosphate <=> 3-(Imidazol-4-yl)-2-oxopropyl phosphate + H2O (R03457, EC 4.2.1.19). Catalysed by imidazoleglycerol-phosphate dehydratase / histidinol-phosphatase: hisB (P12B_c2126).
7. 3-(Imidazol-4-yl)-2-oxopropyl phosphate => L-Histidinol phosphate. L-Histidinol phosphate + 2-Oxoglutarate <=> 3-(Imidazol-4-yl)-2-oxopropyl phosphate + L-Glutamate (R03243, EC 2.6.1.9). Catalysed by histidinol-phosphate aminotransferase: hisC (P12B_c2125).
8. L-Histidinol phosphate => L-Histidinol. L-Histidinol phosphate + H2O <=> L-Histidinol + Orthophosphate (R03013, EC 3.1.3.15). Catalysed by imidazoleglycerol-phosphate dehydratase / histidinol-phosphatase: hisB.
9. L-Histidinol => L-Histidinal. L-Histidinol + NAD+ <=> L-Histidinal + NADH + H+ (R03012, EC 1.1.1.23). Catalysed by histidinol dehydrogenase: hisD (P12B_c2124).
10. L-Histidinal => L-Histidine. L-Histidinal + H2O + NAD+ <=> L-Histidine + NADH + H+ (R01163, EC 1.1.1.23). Catalysed by histidinol dehydrogenase: hisD.

## Tryptophan biosynthesis, chorismate => tryptophan (module M00023, complete in this genome)
1. Chorismate => Anthranilate. Chorismate + Ammonia <=> Anthranilate + Pyruvate + H2O (R00985, EC 4.1.3.27). Catalysed by anthranilate synthase component I: trpE (P12B_c1826); anthranilate synthase/phosphoribosyltransferase: trpD (P12B_c1827). Alternatively: Chorismate + L-Glutamine <=> Anthranilate + Pyruvate + L-Glutamate (R00986, EC 4.1.3.27). Catalysed by anthranilate synthase component I: trpE; anthranilate synthase/phosphoribosyltransferase: trpD.
2. Anthranilate => N-(5-Phospho-D-ribosyl)anthranilate. N-(5-Phospho-D-ribosyl)anthranilate + Diphosphate <=> Anthranilate + 5-Phospho-alpha-D-ribose 1-diphosphate (R01073, EC 2.4.2.18). Catalysed by anthranilate synthase/phosphoribosyltransferase: trpD.
3. N-(5-Phospho-D-ribosyl)anthranilate <=> 1-(2-Carboxyphenylamino)-1-deoxy-D-ribulose 5-phosphate (R03509, EC 5.3.1.24). Catalysed by indole-3-glycerol phosphate synthase / phosphoribosylanthranilate isomerase: trpC (P12B_c1828).
4. 1-(2-Carboxyphenylamino)-1-deoxy-D-ribulose 5-phosphate => Indoleglycerol phosphate. 1-(2-Carboxyphenylamino)-1-deoxy-D-ribulose 5-phosphate <=> Indoleglycerol phosphate + CO2 + H2O (R03508, EC 4.1.1.48). Catalysed by indole-3-glycerol phosphate synthase / phosphoribosylanthranilate isomerase: trpC.
5. Indoleglycerol phosphate => L-Tryptophan. L-Serine + Indoleglycerol phosphate <=> L-Tryptophan + D-Glyceraldehyde 3-phosphate + H2O (R02722, EC 4.2.1.20). Catalysed by tryptophan synthase alpha chain: trpA (P12B_c1830); tryptophan synthase beta chain: trpB (P12B_c1829).

## Glycolysis, core module involving three-carbon compounds (module M00002, complete in this genome)
1. Glycerone phosphate <=> D-Glyceraldehyde 3-phosphate. D-Glyceraldehyde 3-phosphate <=> Glycerone phosphate (R01015, EC 5.3.1.1). Catalysed by triosephosphate isomerase (TIM): tpiA (P12B_c4035).
2. D-Glyceraldehyde 3-phosphate <=> 3-Phospho-D-glyceroyl phosphate. D-Glyceraldehyde 3-phosphate + Orthophosphate + NAD+ <=> 3-Phospho-D-glyceroyl phosphate + NADH + H+ (R01061, EC 1.2.1.12). Catalysed by glyceraldehyde 3-phosphate dehydrogenase (phosphorylating): gapA (P12B_c1300).
3. 3-Phospho-D-glyceroyl phosphate <=> 3-Phospho-D-glycerate. ATP + 3-Phospho-D-glycerate <=> ADP + 3-Phospho-D-glyceroyl phosphate (R01512, EC 2.7.2.3). Catalysed by phosphoglycerate kinase: P12B_c3019.
4. 3-Phospho-D-glycerate <=> 2-Phospho-D-glycerate. 2-Phospho-D-glycerate <=> 3-Phospho-D-glycerate (R01518, EC 5.4.2.11, 5.4.2.12). Catalysed by 2,3-bisphosphoglycerate-dependent phosphoglycerate mutase: gpmA (P12B_c0717); 2,3-bisphosphoglycerate-independent phosphoglycerate mutase: gpmI (P12B_c3742); 2,3-bisphosphoglycerate-dependent phosphoglycerate mutase: gpmB (P12B_c4470).
5. 2-Phospho-D-glycerate <=> Phosphoenolpyruvate. 2-Phospho-D-glycerate <=> Phosphoenolpyruvate + H2O (R00658, EC 4.2.1.11). Catalysed by enolase 1/2/3: P12B_c2877.
6. Phosphoenolpyruvate => Pyruvate. ATP + Pyruvate <=> ADP + Phosphoenolpyruvate (R00200, EC 2.7.1.40). Catalysed by pyruvate kinase: pykA (P12B_c1231), pykF (P12B_c1406).

## Ornithine biosynthesis, glutamate => ornithine (module M00028, complete in this genome)
1. L-Glutamate => N-Acetyl-L-glutamate. Acetyl-CoA + L-Glutamate <=> CoA + N-Acetyl-L-glutamate (R00259, EC 2.3.1.1). Catalysed by amino-acid N-acetyltransferase: argA (P12B_c2912).
2. N-Acetyl-L-glutamate => N-Acetyl-L-glutamate 5-phosphate. ATP + N-Acetyl-L-glutamate <=> ADP + N-Acetyl-L-glutamate 5-phosphate (R02649, EC 2.7.2.8). Catalysed by acetylglutamate kinase: argB (P12B_c4080).
3. N-Acetyl-L-glutamate 5-phosphate => N-Acetyl-L-glutamate 5-semialdehyde. N-Acetyl-L-glutamate 5-semialdehyde + Orthophosphate + NADP+ <=> N-Acetyl-L-glutamate 5-phosphate + NADPH + H+ (R03443, EC 1.2.1.38). Catalysed by N-acetyl-gamma-glutamyl-phosphate reductase: argC (P12B_c4079).
4. N-Acetyl-L-glutamate 5-semialdehyde => N-Acetylornithine. N-Acetylornithine + 2-Oxoglutarate <=> N-Acetyl-L-glutamate 5-semialdehyde + L-Glutamate (R02283, EC 2.6.1.11). Catalysed by acetylornithine/N-succinyldiaminopimelate aminotransferase: argD.
5. N-Acetylornithine => L-Ornithine. N-Acetylornithine + H2O <=> Acetate + L-Ornithine (R00669, EC 3.5.1.16). Catalysed by acetylornithine deacetylase: argE (P12B_c4078).

## Pentose phosphate pathway, non-oxidative phase, fructose-6P => ribose-5P (module M00007, complete in this genome)
1. D-Fructose 6-phosphate + D-Glyceraldehyde 3-phosphate <=> D-Erythrose 4-phosphate + D-Xylulose 5-phosphate (R01067, EC 2.2.1.1). Catalysed by transketolase: tktB (P12B_c2567), tktA (P12B_c3027).
2. D-Erythrose 4-phosphate + D-Fructose 6-phosphate <=> Sedoheptulose 7-phosphate + D-Glyceraldehyde 3-phosphate. Sedoheptulose 7-phosphate + D-Glyceraldehyde 3-phosphate <=> D-Erythrose 4-phosphate + D-Fructose 6-phosphate (R08575, EC 2.2.1.2). Catalysed by transaldolase: tal2 (P12B_c0007), tal1 (P12B_c2566).
3. Sedoheptulose 7-phosphate + D-Glyceraldehyde 3-phosphate <=> D-Ribose 5-phosphate + D-Xylulose 5-phosphate (R01641, EC 2.2.1.1). Catalysed by transketolase: tktB, tktA.
4. D-Xylulose 5-phosphate <=> D-Ribulose 5-phosphate. D-Ribulose 5-phosphate <=> D-Xylulose 5-phosphate (R01529, EC 5.1.3.1). Catalysed by ribulose-phosphate 3-epimerase: P12B_c3484.
5. D-Ribulose 5-phosphate <=> D-Ribose 5-phosphate. D-Ribose 5-phosphate <=> D-Ribulose 5-phosphate (R01056, EC 5.3.1.6). Catalysed by ribose 5-phosphate isomerase A: rpiA (P12B_c3007); ribose 5-phosphate isomerase B: rpiB (P12B_c4194).

## Serine biosynthesis, glycerate-3P => serine (module M00020, complete in this genome)
1. 3-Phospho-D-glycerate <=> 3-Phosphonooxypyruvate. 3-Phospho-D-glycerate + NAD+ <=> 3-Phosphonooxypyruvate + NADH + H+ (R01513, EC 1.1.1.95). Catalysed by D-3-phosphoglycerate dehydrogenase / 2-oxoglutarate reductase: serA (P12B_c3006).
2. 3-Phosphonooxypyruvate <=> O-Phospho-L-serine. O-Phospho-L-serine + 2-Oxoglutarate <=> 3-Phosphonooxypyruvate + L-Glutamate (R04173, EC 2.6.1.52). Catalysed by phosphoserine aminotransferase: serC (P12B_c0893).
3. O-Phospho-L-serine => L-Serine. O-Phospho-L-serine + H2O <=> L-Serine + Orthophosphate (R00582, EC 3.1.3.3). Catalysed by phosphoserine phosphatase: serB (P12B_c4463).

## Phenylalanine biosynthesis, chorismate => phenylpyruvate => phenylalanine (module M00024, complete in this genome)
1. Chorismate <=> Prephenate (R01715, EC 5.4.99.5). Catalysed by chorismate mutase / prephenate dehydratase: pheA (P12B_c2693); chorismate mutase / prephenate dehydrogenase: tyrA (P12B_c2694).
2. Prephenate => Phenylpyruvate. Prephenate <=> Phenylpyruvate + H2O + CO2 (R01373, EC 4.2.1.51). Catalysed by chorismate mutase / prephenate dehydratase: pheA.
3. Phenylpyruvate => L-Phenylalanine. L-Phenylalanine + 2-Oxoglutarate <=> Phenylpyruvate + L-Glutamate (R00694, EC 2.6.1.1, 2.6.1.57, 2.6.1.9). Catalysed by aspartate aminotransferase: aspC (P12B_c0915); histidinol-phosphate aminotransferase: hisC; aromatic-amino-acid transaminase: tyrB (P12B_c4158).

## Tyrosine biosynthesis, chorismate => HPP => tyrosine (module M00025, complete in this genome)
1. Chorismate => Prephenate. Reaction R01715 (pheA, tyrA), as in step 1 of module M00024.
2. Prephenate => 3-(4-Hydroxyphenyl)pyruvate. Prephenate + NAD+ <=> 3-(4-Hydroxyphenyl)pyruvate + CO2 + NADH + H+ (R01728, EC 1.3.1.12). Catalysed by chorismate mutase / prephenate dehydrogenase: tyrA.
3. 3-(4-Hydroxyphenyl)pyruvate => L-Tyrosine. L-Tyrosine + 2-Oxoglutarate <=> 3-(4-Hydroxyphenyl)pyruvate + L-Glutamate (R00734, EC 2.6.1.1, 2.6.1.57, 2.6.1.9). Catalysed by aspartate aminotransferase: aspC; histidinol-phosphate aminotransferase: hisC; aromatic-amino-acid transaminase: tyrB.

## Citrate cycle, first carbon oxidation, oxaloacetate => 2-oxoglutarate (module M00010, complete in this genome)
1. Oxaloacetate + Acetyl-CoA => Citrate. Citrate + CoA <=> Acetyl-CoA + H2O + Oxaloacetate (R00351, EC 2.3.3.1, 2.3.3.5). Catalysed by citrate synthase: gltA (P12B_c0690); 2-methylcitrate synthase: prpC (P12B_c0350).
2. Citrate => Isocitrate. Citrate <=> cis-Aconitate + H2O (R01325, EC 4.2.1.3). Catalysed by aconitate hydratase: ybhJ (P12B_c0733), acnA (P12B_c1814); aconitate hydratase 2 / 2-methylisocitrate dehydratase: acnB (P12B_c0107). Then: Isocitrate <=> cis-Aconitate + H2O (R01900, EC 4.2.1.3). Catalysed by aconitate hydratase: ybhJ, acnA; aconitate hydratase 2 / 2-methylisocitrate dehydratase: acnB. Alternatively: Citrate <=> Isocitrate (R01324, EC 4.2.1.3). Catalysed by aconitate hydratase: ybhJ, acnA; aconitate hydratase 2 / 2-methylisocitrate dehydratase: acnB.
3. Isocitrate => 2-Oxoglutarate. Isocitrate + NADP+ <=> Oxalosuccinate + NADPH + H+ (R01899, EC 1.1.1.42). Catalysed by isocitrate dehydrogenase: icdA (P12B_c1970). Then: Oxalosuccinate <=> 2-Oxoglutarate + CO2 (R00268, EC 1.1.1.42). Catalysed by isocitrate dehydrogenase: icdA. Alternatively: Isocitrate + NADP+ <=> 2-Oxoglutarate + CO2 + NADPH + H+ (R00267, EC 1.1.1.42). Catalysed by isocitrate dehydrogenase: icdA.

## Proline biosynthesis, glutamate => proline (module M00015, complete in this genome)
1. L-Glutamate => L-Glutamyl 5-phosphate. ATP + L-Glutamate <=> ADP + L-Glutamyl 5-phosphate (R00239, EC 2.7.2.11). Catalysed by glutamate 5-kinase: proB (P12B_c0270).
2. L-Glutamyl 5-phosphate => L-Glutamate 5-semialdehyde. L-Glutamate 5-semialdehyde + Orthophosphate + NADP+ <=> L-Glutamyl 5-phosphate + NADPH + H+ (R03313, EC 1.2.1.41). Catalysed by glutamate-5-semialdehyde dehydrogenase: proA (P12B_c0271).
3. L-Glutamate 5-semialdehyde => (S)-1-Pyrroline-5-carboxylate. L-Glutamate 5-semialdehyde <=> (S)-1-Pyrroline-5-carboxylate + H2O (R03314). Non-enzymatic.
4. (S)-1-Pyrroline-5-carboxylate => L-Proline. L-Proline + NADP+ <=> (S)-1-Pyrroline-5-carboxylate + NADPH + H+ (R01251, EC 1.5.1.2). Catalysed by pyrroline-5-carboxylate reductase: proC (P12B_c0402).

## Arginine biosynthesis, ornithine => arginine (module M00844, complete in this genome)
1. Carbamoyl phosphate + L-Ornithine => L-Citrulline. Carbamoyl phosphate + L-Ornithine <=> Orthophosphate + L-Citrulline (R01398, EC 2.1.3.3). Catalysed by ornithine carbamoyltransferase: argI (P12B_c4358).
2. L-Citrulline + L-Aspartate => N-(L-Arginino)succinate. ATP + L-Citrulline + L-Aspartate <=> AMP + Diphosphate + N-(L-Arginino)succinate (R01954, EC 6.3.4.5). Catalysed by argininosuccinate synthase: argG (P12B_c3289).
3. N-(L-Arginino)succinate => L-Arginine + Fumarate. N-(L-Arginino)succinate <=> Fumarate + L-Arginine (R01086, EC 4.3.2.1). Catalysed by argininosuccinate lyase: argH (P12B_c4081).

## Cysteine biosynthesis, serine => cysteine (module M00021, complete in this genome)
1. L-Serine => O-Acetyl-L-serine. L-Serine + Acetyl-CoA <=> O-Acetyl-L-serine + CoA (R00586, EC 2.3.1.30). Catalysed by serine O-acetyltransferase: cysE (P12B_c3737).
2. O-Acetyl-L-serine + Hydrogen sulfide => L-Cysteine. O-Acetyl-L-serine + Hydrogen sulfide <=> L-Cysteine + Acetate (R00897, EC 2.5.1.47). Catalysed by cysteine synthase: cysK (P12B_c2526).

## Shikimate pathway, phosphoenolpyruvate + erythrose-4P => chorismate (module M00022, partly present)
1. Phosphoenolpyruvate + D-Erythrose 4-phosphate => 2-Dehydro-3-deoxy-D-arabino-heptonate 7-phosphate. Phosphoenolpyruvate + D-Erythrose 4-phosphate + H2O <=> 2-Dehydro-3-deoxy-D-arabino-heptonate 7-phosphate + Orthophosphate (R01826, EC 2.5.1.54). Catalysed by 3-deoxy-7-phosphoheptulonate synthase: aroG (P12B_c0716), aroH (P12B_c1379), aroF (P12B_c2695).
2. 2-Dehydro-3-deoxy-D-arabino-heptonate 7-phosphate => 3-Dehydroquinate. 2-Dehydro-3-deoxy-D-arabino-heptonate 7-phosphate <=> 3-Dehydroquinate + Orthophosphate (R03083, EC 4.2.3.4). Catalysed by 3-dehydroquinate synthase: aroB (P12B_c3487).
3. 3-Dehydroquinate => 3-Dehydroshikimate. 3-Dehydroquinate <=> 3-Dehydroshikimate + H2O (R03084, EC 4.2.1.10). Catalysed by 3-dehydroquinate dehydratase I: aroD (P12B_c1390).
4. 3-Dehydroshikimate => Shikimate. Reaction R02413. No gene is listed for this step.
5. Shikimate => Shikimate 3-phosphate. ATP + Shikimate <=> ADP + Shikimate 3-phosphate (R02412, EC 2.7.1.71). Catalysed by shikimate kinase: aroL (P12B_c0404), aroK (P12B_c3488).
6. Shikimate 3-phosphate => 5-O-(1-Carboxyvinyl)-3-phosphoshikimate. Phosphoenolpyruvate + Shikimate 3-phosphate <=> Orthophosphate + 5-O-(1-Carboxyvinyl)-3-phosphoshikimate (R03460, EC 2.5.1.19). Catalysed by 3-phosphoshikimate 1-carboxyvinyltransferase: aroA (P12B_c0894).
7. 5-O-(1-Carboxyvinyl)-3-phosphoshikimate => Chorismate. 5-O-(1-Carboxyvinyl)-3-phosphoshikimate <=> Chorismate + Orthophosphate (R01714, EC 4.2.3.5). Catalysed by chorismate synthase: aroC (P12B_c2421).

## Isoleucine biosynthesis, pyruvate => 2-oxobutanoate (module M00535, partly present)
1. Pyruvate => (R)-2-Methylmalate. Reaction R07399. No gene is listed for this step.
2. (R)-2-Methylmalate => 2-Methylmaleate. (R)-2-Methylmalate <=> 2-Methylmaleate + H2O (R03896, EC 4.2.1.35). Catalysed by 3-isopropylmalate/(R)-2-methylmalate dehydratase large subunit: leuC (P12B_c0066); 3-isopropylmalate/(R)-2-methylmalate dehydratase small subunit: leuD (P12B_c0065).
3. 2-Methylmaleate => D-erythro-3-Methylmalate. 2-Methylmaleate + H2O <=> D-erythro-3-Methylmalate (R03898, EC 4.2.1.35). Catalysed by 3-isopropylmalate/(R)-2-methylmalate dehydratase large subunit: leuC; 3-isopropylmalate/(R)-2-methylmalate dehydratase small subunit: leuD.
4. D-erythro-3-Methylmalate => 2-Oxobutanoate. 2-Oxobutanoate + CO2 + NADH + H+ <=> D-erythro-3-Methylmalate + NAD+ (R00994, EC 1.1.1.85). Catalysed by 3-isopropylmalate dehydrogenase: leuB (P12B_c0067).

## Cysteine biosynthesis, methionine => cysteine (module M00609, partly present)
1. L-Methionine => S-Adenosyl-L-methionine. Orthophosphate + Diphosphate + S-Adenosyl-L-methionine <=> ATP + L-Methionine + H2O (R00177, EC 2.5.1.6). Catalysed by S-adenosylmethionine synthetase: metK (P12B_c3031).
2. S-Adenosyl-L-methionine => S-Adenosyl-L-homocysteine. Reaction R10404. No gene is listed for this step.
3. S-Adenosyl-L-homocysteine => S-Ribosyl-L-homocysteine. S-Adenosyl-L-homocysteine + H2O <=> S-Ribosyl-L-homocysteine + Adenine (R00194, EC 3.2.2.9). Catalysed by adenosylhomocysteine nucleosidase: mtnN (P12B_c0148).
4. S-Ribosyl-L-homocysteine => L-Homocysteine. S-Ribosyl-L-homocysteine <=> (S)-4,5-Dihydroxypentane-2,3-dione + L-Homocysteine (R01291, EC 4.4.1.21). Catalysed by S-ribosylhomocysteine lyase: ygaG (P12B_c2794).
5. L-Homocysteine => L-Cystathionine. Reaction R10305. No gene is listed for this step.
6. L-Cystathionine => L-Cysteine. Reaction R01001. No gene is listed for this step.

## Formaldehyde assimilation, ribulose monophosphate pathway (module M00345, partly present)
1. D-Ribulose 5-phosphate + Formaldehyde <=> D-arabino-Hex-3-ulose 6-phosphate. Reaction R05338. No gene is listed for this step.
2. D-arabino-Hex-3-ulose 6-phosphate <=> D-Fructose 6-phosphate. Reaction R05339. No gene is listed for this step.
3. D-Fructose 6-phosphate <=> D-Fructose 1,6-bisphosphate. ATP + D-Fructose 6-phosphate <=> ADP + D-Fructose 1,6-bisphosphate (R00756, EC 2.7.1.11). Catalysed by 6-phosphofructokinase 1: pfkA (P12B_c4032); 6-phosphofructokinase 2: pfkB (P12B_c1360).
4. D-Fructose 1,6-bisphosphate <=> D-Glyceraldehyde 3-phosphate. D-Fructose 1,6-bisphosphate <=> Glycerone phosphate + D-Glyceraldehyde 3-phosphate (R01068, EC 4.1.2.13). Catalysed by fructose-bisphosphate aldolase, class II: P12B_c3018; fructose-bisphosphate aldolase, class I: fbaB (P12B_c2195).

## Further reactions
  N-Acetyl-L-citrulline => L-Citrulline. N-Acetyl-L-citrulline + H2O <=> Acetate + L-Citrulline (R09107, EC 3.5.1.16). Catalysed by acetylornithine deacetylase: argE.
  L-Threonine => 2-Oxobutanoate. L-Threonine <=> 2-Oxobutanoate + Ammonia (R00996, EC 4.3.1.19). Catalysed by threonine dehydratase: tdcB (P12B_c3233), ilvA (P12B_c3902).
  O-Phospho-L-homoserine => L-Threonine. O-Phospho-L-homoserine + H2O <=> L-Threonine + Orthophosphate (R01466, EC 4.2.3.1). Catalysed by threonine synthase: thrC (P12B_c0003).
  Prephenate => L-Arogenate. Oxaloacetate + L-Arogenate <=> L-Aspartate + Prephenate (R01731, EC 2.6.1.57). Catalysed by aromatic-amino-acid transaminase: tyrB.
  L-Arogenate => L-Phenylalanine. L-Arogenate <=> L-Phenylalanine + H2O + CO2 (R00691, EC 4.2.1.51). Catalysed by chorismate mutase / prephenate dehydratase: pheA.
  D-Ribose 5-phosphate => 5-Phospho-alpha-D-ribose 1-diphosphate. ATP + D-Ribose 5-phosphate <=> AMP + 5-Phospho-alpha-D-ribose 1-diphosphate (R01049, EC 2.7.6.1). Catalysed by ribose-phosphate pyrophosphokinase: prsA (P12B_c1928).
  3-Methyl-2-oxobutanoic acid => alpha-Isopropylmalate. alpha-Isopropylmalate + CoA <=> Acetyl-CoA + 3-Methyl-2-oxobutanoic acid + H2O (R01213, EC 2.3.3.13). Catalysed by 2-isopropylmalate synthase: leuA (P12B_c0068).
  alpha-Isopropylmalate => (2R,3S)-3-Isopropylmalate. (2R,3S)-3-Isopropylmalate <=> alpha-Isopropylmalate (R10170, EC 4.2.1.33). Catalysed by 3-isopropylmalate/(R)-2-methylmalate dehydratase large subunit: leuC; 3-isopropylmalate/(R)-2-methylmalate dehydratase small subunit: leuD.
  (2R,3S)-3-Isopropylmalate => 4-Methyl-2-oxopentanoate. (2R,3S)-3-Isopropylmalate + NAD+ <=> 4-Methyl-2-oxopentanoate + CO2 + NADH + H+ (R10052, EC 1.1.1.85). Catalysed by 3-isopropylmalate dehydrogenase: leuB.
  L-Aspartate <=> Oxaloacetate. L-Aspartate + 2-Oxoglutarate <=> Oxaloacetate + L-Glutamate (R00355, EC 2.6.1.1). Catalysed by aspartate aminotransferase: aspC.
  L-Aspartate => L-Asparagine. ATP + L-Aspartate + Ammonia <=> AMP + Diphosphate + L-Asparagine (R00483, EC 6.3.1.1). Catalysed by aspartate--ammonia ligase: asnA (P12B_c3883).
  L-Aspartate => L-Asparagine. ATP + L-Aspartate + L-Glutamine + H2O <=> AMP + Diphosphate + L-Asparagine + L-Glutamate (R00578, EC 6.3.5.4). Catalysed by asparagine synthase (glutamine-hydrolysing): asnB (P12B_c0645).
  L-Glutamate => L-Glutamine. ATP + L-Glutamate + Ammonia <=> ADP + Orthophosphate + L-Glutamine (R00253, EC 6.3.1.2). Catalysed by glutamine synthetase: glnA (P12B_c3987).
  L-Glutamine => L-Glutamate. 2 L-Glutamate + NADP+ <=> L-Glutamine + 2-Oxoglutarate + NADPH + H+ (R00114, EC 1.4.1.13). Catalysed by glutamate synthase (NADPH) large chain: gltB (P12B_c3329); glutamate synthase (NADPH) small chain: gltD (P12B_c3330).
  L-Threonine <=> Glycine. L-Threonine <=> Glycine + Acetaldehyde (R00751, EC 4.1.2.48). Catalysed by threonine aldolase: ltaE (P12B_c0855).
  L-Serine => Pyruvate. L-Serine <=> Pyruvate + Ammonia (R00220, EC 4.3.1.17, 4.3.1.19). Catalysed by L-serine dehydratase: sdaB (P12B_c1153), sdaA (P12B_c1268), sdaB (P12B_c2895), tdcG (P12B_c3228); threonine dehydratase: tdcB, ilvA.
  2-Oxoglutarate <=> L-Glutamate. L-Alanine + 2-Oxoglutarate <=> Pyruvate + L-Glutamate (R00258, EC 2.6.1.2). Catalysed by alanine-synthesizing transaminase: P12B_c2384.
  (S)-1-Pyrroline-5-carboxylate => L-Proline. L-Proline + NAD+ <=> (S)-1-Pyrroline-5-carboxylate + NADH + H+ (R01248, EC 1.5.1.2). Catalysed by pyrroline-5-carboxylate reductase: proC.
  O-Phospho-L-serine => L-Cysteine. O-Phospho-L-serine + Hydrogen sulfide <=> L-Cysteine + Orthophosphate (R07274, EC 2.5.1.47). Catalysed by cysteine synthase: cysK.
  O-Acetyl-L-serine => S-Sulfo-L-cysteine. O-Acetyl-L-serine + Thiosulfate <=> S-Sulfo-L-cysteine + Acetate (R03132, EC 2.5.1.144). Catalysed by S-sulfo-L-cysteine synthase (O-acetyl-L-serine-dependent): cysM (P12B_c2533).
  L-Histidinol => L-Histidine. L-Histidinol + 2 NAD+ + H2O <=> L-Histidine + 2 NADH + 2 H+ (R01158, EC 1.1.1.23). Catalysed by histidinol dehydrogenase: hisD.
  L-Leucine <=> 4-Methyl-2-oxopentanoate. L-Leucine + 2-Oxoglutarate <=> 4-Methyl-2-oxopentanoate + L-Glutamate (R01090, EC 2.6.1.42). Catalysed by branched-chain amino acid aminotransferase: ilvE.

## Modules complete in this genome
  Valine/isoleucine biosynthesis, pyruvate => valine / 2-oxobutanoate => isoleucine (M00019)
  Serine biosynthesis, glycerate-3P => serine (M00020)
  Cysteine biosynthesis, serine => cysteine (M00021)
  Tryptophan biosynthesis, chorismate => tryptophan (M00023)
  Phenylalanine biosynthesis, chorismate => phenylpyruvate => phenylalanine (M00024)
  Tyrosine biosynthesis, chorismate => HPP => tyrosine (M00025)
  Histidine biosynthesis, PRPP => histidine (M00026)
  Ornithine biosynthesis, glutamate => ornithine (M00028)
  Citrate cycle, first carbon oxidation, oxaloacetate => 2-oxoglutarate (M00010)
  Glycolysis, core module involving three-carbon compounds (M00002)
  PRPP biosynthesis, ribose-5P => PRPP (M00005)
  Pentose phosphate pathway, non-oxidative phase, fructose-6P => ribose-5P (M00007)
  Proline biosynthesis, glutamate => proline (M00015)
  Lysine biosynthesis, succinyl-DAP pathway, aspartate => lysine (M00016)
  Methionine biosynthesis, aspartate => homoserine => methionine (M00017)
  Threonine biosynthesis, aspartate => homoserine => threonine (M00018)
  Isoleucine biosynthesis, threonine => 2-oxobutanoate => isoleucine (M00570)
  Leucine biosynthesis, 2-oxoisovalerate => 2-oxoisocaproate (M00432)
  Arginine biosynthesis, ornithine => arginine (M00844)
